Path2Models BMID000000142735: Glucosinolate biosynthesis
Organism: Chlamydia trachomatis L2b/Ams3
3 reactions and 1 gene.
The model assigns no subsystems; reactions are grouped by the KEGG pathway of their KEGG reaction, so a group may be only a fragment of its pathway. Arrows are two-way because the pipeline did not curate directions.

- 4-methyl-2-oxopentanoate + L-glutamate <-> L-leucine zwitterion + 2-oxoglutarate in the intracellular. L-Leucine:2-oxoglutarate aminotransferase (EC 2.6.1.42, 2.6.1.6, 2.6.1.67), encoded by L2BAMS3_00821.
- 3-methyl-2-oxobutanoate + L-glutamate <-> L-valine zwitterion + 2-oxoglutarate in the intracellular. L-Valine:2-oxoglutarate aminotransferase (EC 2.6.1.42, 2.6.1.6), encoded by L2BAMS3_00821.
- 2-oxoglutarate + L-isoleucine zwitterion <-> (S)-3-methyl-2-oxovalerate + L-glutamate in the intracellular. L-Isoleucine:2-oxoglutarate aminotransferase (EC 2.6.1.42, 2.6.1.67), encoded by L2BAMS3_00821.